One subsystem of Path2Models BMID000000141819, a genome-scale metabolic model of Clostridium botulinum (strain Kyoto / Type A2): 1 reaction and 4 genes.
The model assigns no subsystems; reactions are grouped by the KEGG pathway of their KEGG reaction, so a group may be only a fragment of its pathway. Arrows are two-way because the pipeline did not curate directions.

- H(+) + malonyl-CoA(5-) + ADP + phosphate ⇌ acetyl-CoA(4-) + ATP + bicarbonate in the intracellular. Acetyl-CoA:carbon-dioxide ligase (ADP-forming) (EC 6.4.1.2), encoded by CLM_4086 or CLM_4087 or CLM_4088 or CLM_4090. KEGG R00742.

Genes: CLM_4086, CLM_4087, CLM_4088, CLM_4090

Subsystem: Aflatoxin biosynthesis